One subsystem of 1348662.3 (emmamglass/ProbioticsAndWomensHealth), a genome-scale metabolic model of Corynebacterium argentoratense DSM 44202: 4 reactions and 6 genes.
The model file names no subsystems; reactions are grouped by the subsystem or pathway that their identifiers have in BiGG, VMH, KEGG or MetaCyc, so a group may be only a fragment of its pathway.
Identifiers like pam:PANA_1376 are KEGG genes, often of other species, which seem to stand in for this genome's matching genes.

1. alkanesulfonate, reduced-FMN:oxygen oxidoreductase, EC 1.14.14.5
   Alkanesulfonate + O2 + FMNH2 <-> H2O + FMN + Sulfite + RCHO  (cytosol)
   Genes: pam:PANA_1376

2. thiosulfate:cyanide sulfurtranserase, EC 2.8.1.1
   HCN + H2S2O3 <-> Thiocyanate + H+ + Sulfite  (cytosol)
   Genes: bri:FDF13_08965 or caz:CARG_07735 or caz:CARG_08950 or caz:CARG_04510

3. 3'-Phospho-5'-Adenylyl Sulfate 3'-Phosphohydrolase, EC 3.1.3.7
   H2O + 3-phosphoadenylylsulfate -> Phosphate + APS  (cytosol)
   Genes: caz:CARG_02725

4. L-Homocysteine Hydrogen-Sulfide-Lyase (Deaminating; 2-Oxobutanoate-Forming), EC 4.4.1.2
   H2O + Homocysteine -> NH3 + H+ + 2-Oxobutyrate + H2S  (cytosol)

Genes: pam:PANA_1376, bri:FDF13_08965, caz:CARG_07735, caz:CARG_08950, caz:CARG_04510, caz:CARG_02725

Subsystem: Sulfur metabolism